One subsystem of GCF_019130895.1 (pascalaldo/bigg_models_data), a genome-scale metabolic model of an organism or community that the file does not name: 5 reactions and 4 genes.
The model file names no subsystems; reactions are grouped by the subsystem or pathway that their identifiers have in BiGG, VMH, KEGG or MetaCyc, so a group may be only a fragment of its pathway.

1. 1,3-propanediol dehydrogenase, EC 1.1.1.202
   3-Hydroxypropanal + H+ + NADH <-> 1,3-Propanediol + NAD+  (cytosol)
   Genes: CLOINNGCF_019130895_17050
   Rhea 23188, 23189; KEGG R03119; MetaNetX MNXR94691

2. Inositol 2-dehydrogenase, EC 1.1.1.18
   Myo-Inositol + NAD+ -> 2-Inosose + H+ + NADH  (cytosol)
   Genes: CLOINNGCF_019130895_24900
   Rhea 16949, 16950; KEGG R01183; MetaNetX MNXR100842

3. 3-oxoacid CoA-transferase (Succinyl-CoA: acetoacetate), EC 2.8.3.5
   Acetoacetate + Succinyl-CoA <-> Acetoacetyl-CoA + Succinate  (cytosol)
   Rhea 25480, 25481; KEGG R00410; MetaNetX MNXR102148

4. Fumarate reductase / succinate dehydrogenase (irreversible) (periplasmic, membrane potential dissipating)
   2 H+ [periplasm] + Menaquinone 8 [cytosol] + Succinate [cytosol] -> Fumarate [cytosol] + 2 H+ [cytosol] + Menaquinol 8 [cytosol]
   Genes: CLOINNGCF_019130895_14785
   MetaNetX MNXR99638

5. Pyruvate,phosphate dikinase., EC 2.7.9.1
   ATP + Phosphate + Pyruvate -> AMP + H+ + Phosphoenolpyruvate + Diphosphate  (cytosol)
   Genes: CLOINNGCF_019130895_08185
   Rhea 10756, 10757; KEGG R00206; MetaNetX MNXR103107

Genes: CLOINNGCF_019130895_17050, CLOINNGCF_019130895_14785, CLOINNGCF_019130895_24900, CLOINNGCF_019130895_08185

Subsystem: Central Metabolism